Dorea_formicigenerans (ChildrenGutMicrobialGEMs): Streptomycin biosynthesis
Organism: Dorea formicigenerans
5 reactions.

reaction | equation | compartment | EC | gene rule | PMID
rxn01675: dTTP:alpha-D-glucose-1-phosphate thymidylyltransferase | TTP + Glucose-1-phosphate <=> dTDPglucose + PPi | cyrosol | 2.7.7.24 | - | -
rxn01997: dTDPglucose 4,6-hydro-lyase | dTDPglucose => H2O + dTDP-4-oxo-6-deoxy-D-glucose | cyrosol | 4.2.1.46 | - | -
rxn02000: dTDP-4-dehydro-6-deoxy-D-glucose 3,5-epimerase | dTDP-4-oxo-6-deoxy-D-glucose <=> dTDP-4-oxo-L-rhamnose | cyrosol | 5.1.3.13 | - | -
rxn02003: dTDP-6-deoxy-L-mannose:NADP+ 4-oxidoreductase | NADP + dTDP-rhamnose <=> H+ + NADPH + dTDP-4-oxo-L-rhamnose | cyrosol | 1.1.1.133 | - | -
rxn00216: ATP:D-glucose 6-phosphotransferase | ATP + D-Glucose <=> ADP + D-glucose-6-phosphate | cyrosol | 2.7.1.1 | - | -